Glucosinolate biosynthesis in Pseudomonas mendocina (strain NK-01)
Subsystem of Path2Models BMID000000140956, a genome-scale metabolic model of Pseudomonas mendocina (strain NK-01). It holds 3 reactions and 5 genes.
The model assigns no subsystems; reactions are grouped by the KEGG pathway of their KEGG reaction, so a group may be only a fragment of its pathway. Arrows are two-way because the pipeline did not curate directions.

1. L-Valine:2-oxoglutarate aminotransferase (MNXR32586_i), EC 2.6.1.42, 2.6.1.6
   3-methyl-2-oxobutanoate + L-glutamate ⇌ L-valine zwitterion + 2-oxoglutarate  (intracellular)
   Genes: MDS_0651 or MDS_1783 or MDS_2241 or MDS_3545 or MetaCyc_GIWS_652_MONOMER

2. L-Isoleucine:2-oxoglutarate aminotransferase (MNXR31743_i), EC 2.6.1.42, 2.6.1.67
   2-oxoglutarate + L-isoleucine zwitterion ⇌ (S)-3-methyl-2-oxovalerate + L-glutamate  (intracellular)
   Genes: MDS_0651 or MDS_1783 or MDS_3545 or MetaCyc_GIWS_652_MONOMER

3. L-Leucine:2-oxoglutarate aminotransferase (MNXR31792_i), EC 2.6.1.42, 2.6.1.6, 2.6.1.67
   4-methyl-2-oxopentanoate + L-glutamate ⇌ L-leucine zwitterion + 2-oxoglutarate  (intracellular)
   Genes: MDS_0651 or MDS_1783 or MDS_3545 or MetaCyc_GIWS_652_MONOMER